De Novo Triacylglycerol Biosynthesis TG(15:0/16:0/20:3(8Z,11Z,14Z)) (SMP0016179, PW017054)

Organism: Homo sapiens
Category: Metabolic

Summary:
A triglyceride (TG, triacylglycerol, TAG, or triacylglyceride) is an ester derived from glycerol and three fatty acids. Triglycerides are the main constituents of body fat in humans and other animals, as well as vegetable fat. They are also present in the blood to enable the bidirectional transference of adipose fat and blood glucose from the liver, and are a major component of human skin oils. (Wikipedia) De novo biosynthesis of triglycerides is also known as the phosphatidic acid pathway, and it is mainly associated with the liver and adipose tissue. All membrane-localized enzymes are coloured dark green in the image. First, dihydroxyacetone phosphate (or glycerone phosphate) from glycolysis is used by the cytosolic enzyme glycerol-3-phosphate dehydrogenase [NAD(+)] to synthesize sn-glycerol 3-phosphate. Second, the mitochondrial outer membrane enzyme glycerol-3-phosphate acyltransferase esterifies an acyl-group to the sn-1 position of sn-glycerol 3-phosphate to form 1-acyl-sn-glycerol 3-phosphate (lysophosphatidic acid or LPA). The next three steps are localized to the endoplasmic reticulum membrane. The enzyme 1-acyl-sn-glycerol-3-phosphate acyltransferase converts LPA into phosphatidic acid (1,2-diacyl-sn-glycerol 3-phosphate) by esterifying an acyl-group to the sn-2 position of the glycerol backbone. Next, magnesium-dependent phosphatidate phosphatase catalyzes the conversion of phosphatidic acid into diacylglycerol. Last, the enzyme diacylglycerol O-acyltransferase synthesizes triacylglycerol from diacylglycerol and a fatty acyl-CoA.

Reactions:
1. NADH + Dihydroxyacetone phosphate + Hydrogen Ion => NAD + Glycerol 3-phosphate; catalyst: Glycerol-3-phosphate dehydrogenase [NAD(+)], cytoplasmic (GPD1)
2. Pentadecanoyl-CoA + Glycerol 3-phosphate => Coenzyme A + LPA(15:0/0:0); catalyst: Glycerol-3-phosphate acyltransferase 1, mitochondrial (GPAM)
3. Palmityl-CoA + LPA(15:0/0:0) => Coenzyme A + PA(15:0/16:0); catalyst: 1-acyl-sn-glycerol-3-phosphate acyltransferase alpha (AGPAT1)
4. Water + PA(15:0/16:0) => DG(15:0/16:0/0:0) + Phosphate; catalyst: Phosphatidate phosphatase LPIN1 (LPIN1)
5. DG(15:0/16:0/0:0) + Dihomo-gamma-Linolenoyl-CoA => Coenzyme A + TG(15:0/16:0/20:3(8Z,11Z,14Z))[iso6]; catalyst: Diacylglycerol O-acyltransferase 1 (DGAT1)

Linked pathways:
Glycolysis via Dihydroxyacetone phosphate

Proteins:
Glycerol-3-phosphate acyltransferase 1, mitochondrial (GPAM, Q9HCL2); Glycerol-3-phosphate dehydrogenase [NAD(+)], cytoplasmic (GPD1, P21695); 1-acyl-sn-glycerol-3-phosphate acyltransferase alpha (AGPAT1, Q99943); Diacylglycerol O-acyltransferase 1 (DGAT1, O75907); Phosphatidate phosphatase LPIN1 (LPIN1, Q14693)

Metabolites:
Coenzyme A; DG(15:0/16:0/0:0); Dihomo-gamma-Linolenoyl-CoA; Dihydroxyacetone phosphate; Glycerol 3-phosphate; Hydrogen Ion; LPA(15:0/0:0); NAD; NADH; PA(15:0/16:0); Palmityl-CoA; Pentadecanoyl-CoA; Phosphate; TG(15:0/16:0/20:3(8Z,11Z,14Z))[iso6]; Water

References:
PMID 18238778, PMID 21873652, PMID 16214399, PMID 8944226, PMID 24549054, PMID 7772607, PMID 14702039, PMID 17974005